210007.7 (emmamglass/PATHGENN): Sulfur metabolism
Organism: Streptococcus mutans UA159
4 reactions and 5 genes.
The model file names no subsystems; reactions are grouped by the subsystem or pathway that their identifiers have in BiGG, VMH, KEGG or MetaCyc, so a group may be only a fragment of its pathway.
Identifiers like ssg:Selsp_1150 are KEGG genes, often of other species, which seem to stand in for this genome's matching genes.

- H2O + 3-phosphoadenylylsulfate → Phosphate + APS in the cytosol. 3'-Phospho-5'-Adenylyl Sulfate 3'-Phosphohydrolase (EC 3.1.3.7), encoded by ssg:Selsp_1150 or smu:SMU_1297 or roc:HF520_08895.
- Alkanesulfonate + O2 + FMNH2 ⇌ H2O + FMN + Sulfite + RCHO in the cytosol. alkanesulfonate, reduced-FMN:oxygen oxidoreductase (EC 1.14.14.5), encoded by pam:PANA_1376.
- HCN + H2S2O3 ⇌ Thiocyanate + H+ + Sulfite in the cytosol. thiosulfate:cyanide sulfurtranserase (EC 2.8.1.1), encoded by frc:KX01_414.
- H2O + Homocysteine → NH3 + H+ + 2-Oxobutyrate + H2S in the cytosol. L-Homocysteine Hydrogen-Sulfide-Lyase (Deaminating; 2-Oxobutanoate-Forming) (EC 4.4.1.2), no gene assigned.